beta-(1,4)-mannan degradation in an organism or community that the file does not name
Subsystem of MGYG000316747.gff (ParkinsonLab/ChickenGIT_modeling), a genome-scale metabolic model of an organism or community that the file does not name. It holds 3 reactions and 2 genes.

1. D-mannose-6-phosphate aldose-ketose-isomerase (rxn00559_c0), EC 5.3.1.8
   D-mannose-6-phosphate <-> D-fructose-6-phosphate  (cytosol)
   Genes: MGYG000316747_1_70965_72020

2. D-Mannose 6-phosphate 1,6-phosphomutase (rxn01329_c0), EC 5.4.2.8, 2.7.5.7
   D-mannose-6-phosphate <-> D-Mannose1-phosphate  (cytosol)
   Genes: MGYG000316747_1_84545_86236

3. D-mannose-6-phosphate aldose-ketose-isomerase (rxn15270_c0), EC 5.3.1.8
   D-mannose-6-phosphate <-> 6-O-phosphonato-beta-D-fructofuranose  (cytosol)
   Genes: MGYG000316747_1_70965_72020